Cardiolipin Biosynthesis CL(15:0/18:2(9Z,11Z)/19:0/20:0) (SMP0221923, PW223616)

Organism: Homo sapiens
Category: Metabolite Pathway / Metabolic

Reactions among these elements:
1. Dihydroxyacetone phosphate + NADH => Glycerol 3-phosphate + NAD; enzyme: Glycerol-3-phosphate dehydrogenase [NAD(+)], cytoplasmic (GPD1)
2. CDP-DG(15:0/15:0) + Glycerol 3-phosphate => PGP(15:0/15:0) + Cytidine monophosphate; enzyme: CDP-diacylglycerol--glycerol-3-phosphate 3-phosphatidyltransferase, mitochondrial

Proteins:
Glycerol-3-phosphate dehydrogenase [NAD(+)], cytoplasmic (GPD1, P21695); 1-Acyl-sn-glycerol-3-phosphate acyltransferase epsilon (AGPAT5, Q9NUQ2); Phosphatidate cytidylyltransferase 2 (CDS2, O95674); CDP-diacylglycerol--glycerol-3-phosphate 3-phosphatidyltransferase, mitochondrial (PGS1, Q32NB8); Phosphatidylglycerophosphatase and protein-tyrosine phosphatase 1 (PTPMT1, Q8WUK0); Cardiolipin synthase (CRLS1, Q9UJA2); Glycerol-3-phosphate acyltransferase

Genes in the diagram:
GPAM

Metabolites:
CDP-DG(15:0/15:0); Coenzyme A; Cytidine monophosphate; Cytidine triphosphate; Dihydroxyacetone phosphate; Glycerol 3-phosphate; Hydrogen Ion; LysoPA(15:0/0:0); NAD; NADH; Oleoyl-CoA; PA(15:0/15:0); PG(16:0/16:0); PGP(15:0/15:0); Phosphate; Pyrophosphate; Tetradecanoyl-CoA ; Water

Description:
Cardiolipin (CL) is an important component of the inner mitochondrial membrane where it constitutes about 20% of the total lipid composition. It is essential for the optimal function of numerous enzymes that are involved in mitochondrial energy metabolism (Wikipedia). Cardiolipin biosynthesis occurs mainly in the mitochondria, but there also exists an alternative synthesis route for CDP-diacylglycerol that takes place in the endoplasmic reticulum. This second route may supplement this pathway. All membrane-localized enzymes are coloured dark green in the image. First, dihydroxyacetone phosphate (or glycerone phosphate) from glycolysis is used by the cytosolic enzyme glycerol-3-phosphate dehydrogenase [NAD(+)] to synthesize sn-glycerol 3-phosphate. Second, the mitochondrial outer membrane enzyme glycerol-3-phosphate acyltransferase esterifies an acyl-group to the sn-1 position of sn-glycerol 3-phosphate to form 1-acyl-sn-glycerol 3-phosphate (lysophosphatidic acid or LPA). Third, the enzyme 1-acyl-sn-glycerol-3-phosphate acyltransferase converts LPA into phosphatidic acid (PA or 1,2-diacyl-sn-glycerol 3-phosphate) by esterifying an acyl-group to the sn-2 position of the glycerol backbone. PA is then transferred to the inner mitochondrial membrane to continue cardiolipin synthesis. Fourth, magnesium-dependent phosphatidate cytidylyltransferase catalyzes the conversion of PA into CDP-diacylglycerol. Fifth, CDP-diacylglycerol--glycerol-3-phosphate 3-phosphatidyltransferase synthesizes phosphatidylglycerophosphate (PGP). Sixth, phosphatidylglycerophosphatase and protein-tyrosine phosphatase dephosphorylates PGP to form phosphatidylglycerol (PG). Last, cardiolipin synthase catalyzes the synthesis of cardiolipin by transferring a phosphatidyl group from a second CDP-diacylglycerol to PG. It requires a divalent metal cation cofactor.

References:
PMID 16678169, PMID 21173190, PMID 22409430, PMID 16460752, PMID 24549054, PMID 7772607, PMID 14702039, PMID 17974005